Lactobacillus helveticus strain 459_LHEL (Tjmoutinho/Lactobacillus): Cysteine and methionine metabolism
Organism: Lactobacillus helveticus
4 reactions and 6 genes.
The model file names no subsystems; reactions are grouped by the subsystem or pathway that their identifiers have in BiGG, VMH, KEGG or MetaCyc, so a group may be only a fragment of its pathway.

- H2O + 5-Methylthioadenosine ⇌ Adenine + 5-Methylthio-D-ribose in the cytosol. Methylthioadenosine methylthioribohydrolase (EC 3.2.2.16, 3.2.2.9), encoded by 1587_._24_._peg_._618 and 1587_._24_._peg_._618.
- H2O + S-Adenosyl-homocysteine ⇌ Adenine + S-Ribosylhomocysteine in the cytosol. S-Adenosyl-L-homocysteine homocysteinylribohydrolase (EC 3.2.2.9), encoded by 1587_._24_._peg_._618 and 1587_._24_._peg_._618.
- H2O + ATP + L-Methionine → Phosphate + PPi + S-Adenosyl-L-methionine + H+ in the cytosol. ATP:L-methionine S-adenosyltransferase (EC 2.5.1.6), encoded by 1587_._24_._peg_._1845.
- NAD + 3-Mercaptolactate ⇌ NADH + H+ + Mercaptopyruvate in the cytosol. 3-Mercaptolactate:NAD+ oxidoreductase (EC 1.1.1.27), encoded by 1587_._24_._peg_._1343 or 1587_._24_._peg_._1699 or 1587_._24_._peg_._1717 or 1587_._24_._peg_._878.